# 2-Oxocarboxylic acid metabolism - Gibbsiella quercinecans
KEGG pathway gqu01210
Organism: Gibbsiella quercinecans (Prokaryotes > Bacteria > Enterobacteria > Gibbsiella)
The steps and any description are KEGG's general ones. This genome's genes are matched to them by orthology.
Class: Pathway map

2-Oxocarboxylic acids, also called 2-oxo acids and alpha-keto acids, are the most elementary set of metabolites that includes pyruvate (2-oxopropanoate), 2-oxobutanoate, oxaloacetate (2-oxosuccinate) and 2-oxoglutarate. This diagram illustrates the architecture of chain extension and modification reaction modules for 2-oxocarboxylic acids. The chain extension module RM001 is a tricarboxylic pathway where acetyl-CoA derived carbon is used to extend the chain length by one. The chain modification modules RM002 (including RM032) and RM033, together with a reductive amination step (RC00006 or RC00036), generate basic and branched-chain amino acids, respectively. The modification module RM030 is used in the biosynthesis of glucosinolates, a class of plant secondary metabolites, for conversion to oxime followed by addition of thio-glucose moiety. Furthermore, the chain extension from 2-oxoadipate to 2-oxosuberate is followed by coenzyme B biosynthesis in methonogenic archaea.

Valine/isoleucine biosynthesis, pyruvate => valine / 2-oxobutanoate => isoleucine (module M00019, complete in this genome):
(1) Pyruvate => (S)-2-Acetolactate. (S)-2-Acetolactate + CO2 <=> 2 Pyruvate (R00226, EC 2.2.1.6). Catalysed by acetolactate synthase I/II/III large subunit: AWC35_03265, AWC35_08595, AWC35_08660, AWC35_12335, AWC35_18920; acetolactate synthase I/III small subunit: ilvH (AWC35_08590), AWC35_08665; acetolactate synthase II small subunit: ilvM (AWC35_12340).
(2) (S)-2-Acetolactate <=> 3-Hydroxy-3-methyl-2-oxobutanoic acid (R05071, EC 1.1.1.86). Catalysed by ketol-acid reductoisomerase: AWC35_12370.
(3) 3-Hydroxy-3-methyl-2-oxobutanoic acid => (R)-2,3-Dihydroxy-3-methylbutanoate. (R)-2,3-Dihydroxy-3-methylbutanoate + NADP+ <=> 3-Hydroxy-3-methyl-2-oxobutanoic acid + NADPH + H+ (R04440, EC 1.1.1.86). Catalysed by ketol-acid reductoisomerase: AWC35_12370.
* Alternative to steps 2-3: (S)-2-Acetolactate => (R)-2,3-Dihydroxy-3-methylbutanoate. (R)-2,3-Dihydroxy-3-methylbutanoate + NADP+ <=> (S)-2-Acetolactate + NADPH + H+ (R04439, EC 1.1.1.86). Catalysed by ketol-acid reductoisomerase: AWC35_12370.
(4) (R)-2,3-Dihydroxy-3-methylbutanoate => 3-Methyl-2-oxobutanoic acid. (R)-2,3-Dihydroxy-3-methylbutanoate <=> 3-Methyl-2-oxobutanoic acid + H2O (R04441, EC 4.2.1.9). Catalysed by dihydroxy-acid dehydratase: AWC35_12350.
(5) 3-Methyl-2-oxobutanoic acid <=> L-Valine. L-Valine + 2-Oxoglutarate <=> 3-Methyl-2-oxobutanoic acid + L-Glutamate (R01214, EC 2.6.1.42). Catalysed by branched-chain amino acid aminotransferase: AWC35_12345.
(6) New starting compound: 2-Oxobutanoate => (S)-2-Aceto-2-hydroxybutanoate. Pyruvate + 2-Oxobutanoate <=> (S)-2-Aceto-2-hydroxybutanoate + CO2 (R08648, EC 2.2.1.6). Catalysed by acetolactate synthase I/II/III large subunit: AWC35_03265, AWC35_08595, AWC35_08660, AWC35_12335, AWC35_18920; acetolactate synthase I/III small subunit: ilvH, AWC35_08665; acetolactate synthase II small subunit: ilvM.
(7) (S)-2-Aceto-2-hydroxybutanoate <=> (R)-3-Hydroxy-3-methyl-2-oxopentanoate (R05069, EC 1.1.1.86). Catalysed by ketol-acid reductoisomerase: AWC35_12370.
(8) (R)-3-Hydroxy-3-methyl-2-oxopentanoate => (R)-2,3-Dihydroxy-3-methylpentanoate. (R)-2,3-Dihydroxy-3-methylpentanoate + NADP+ <=> (R)-3-Hydroxy-3-methyl-2-oxopentanoate + NADPH + H+ (R05068, EC 1.1.1.86). Catalysed by ketol-acid reductoisomerase: AWC35_12370.
(9) (R)-2,3-Dihydroxy-3-methylpentanoate => (S)-3-Methyl-2-oxopentanoic acid. (R)-2,3-Dihydroxy-3-methylpentanoate <=> (S)-3-Methyl-2-oxopentanoic acid + H2O (R05070, EC 4.2.1.9). Catalysed by dihydroxy-acid dehydratase: AWC35_12350.
(10) (S)-3-Methyl-2-oxopentanoic acid <=> L-Isoleucine. L-Isoleucine + 2-Oxoglutarate <=> (S)-3-Methyl-2-oxopentanoic acid + L-Glutamate (R02199, EC 2.6.1.42). Catalysed by branched-chain amino acid aminotransferase: AWC35_12345.

Citrate cycle, first carbon oxidation, oxaloacetate => 2-oxoglutarate (module M00010, complete in this genome):
(1) Oxaloacetate + Acetyl-CoA => Citrate. Citrate + CoA <=> Acetyl-CoA + H2O + Oxaloacetate (R00351, EC 2.3.3.1). Catalysed by citrate synthase: gltA (AWC35_05450).
(2) Citrate => Isocitrate. Citrate <=> cis-Aconitate + H2O (R01325, EC 4.2.1.3). Catalysed by aconitate hydratase: AWC35_24385; aconitate hydratase 2 / 2-methylisocitrate dehydratase: AWC35_15880. Then: Isocitrate <=> cis-Aconitate + H2O (R01900, EC 4.2.1.3). Catalysed by aconitate hydratase: AWC35_24385; aconitate hydratase 2 / 2-methylisocitrate dehydratase: AWC35_15880. Alternatively: Citrate <=> Isocitrate (R01324, EC 4.2.1.3). Catalysed by aconitate hydratase: AWC35_24385; aconitate hydratase 2 / 2-methylisocitrate dehydratase: AWC35_15880.
(3) Isocitrate => 2-Oxoglutarate. Isocitrate + NADP+ <=> Oxalosuccinate + NADPH + H+ (R01899, EC 1.1.1.42). Catalysed by isocitrate dehydrogenase: AWC35_00830. Then: Oxalosuccinate <=> 2-Oxoglutarate + CO2 (R00268, EC 1.1.1.42). Catalysed by isocitrate dehydrogenase: AWC35_00830. Alternatively: Isocitrate + NADP+ <=> 2-Oxoglutarate + CO2 + NADPH + H+ (R00267, EC 1.1.1.42). Catalysed by isocitrate dehydrogenase: AWC35_00830.

Ornithine biosynthesis, glutamate => ornithine (module M00028, complete in this genome):
(1) L-Glutamate => N-Acetyl-L-glutamate. Acetyl-CoA + L-Glutamate <=> CoA + N-Acetyl-L-glutamate (R00259, EC 2.3.1.1). Catalysed by amino-acid N-acetyltransferase: AWC35_16640.
(2) N-Acetyl-L-glutamate => N-Acetyl-L-glutamate 5-phosphate. ATP + N-Acetyl-L-glutamate <=> ADP + N-Acetyl-L-glutamate 5-phosphate (R02649, EC 2.7.2.8). Catalysed by acetylglutamate kinase: AWC35_12225.
(3) N-Acetyl-L-glutamate 5-phosphate => N-Acetyl-L-glutamate 5-semialdehyde. N-Acetyl-L-glutamate 5-semialdehyde + Orthophosphate + NADP+ <=> N-Acetyl-L-glutamate 5-phosphate + NADPH + H+ (R03443, EC 1.2.1.38). Catalysed by N-acetyl-gamma-glutamyl-phosphate reductase: AWC35_12220.
(4) N-Acetyl-L-glutamate 5-semialdehyde => N-Acetylornithine. N-Acetylornithine + 2-Oxoglutarate <=> N-Acetyl-L-glutamate 5-semialdehyde + L-Glutamate (R02283, EC 2.6.1.11). Catalysed by acetylornithine/N-succinyldiaminopimelate aminotransferase: argD (AWC35_12925).
(5) N-Acetylornithine => L-Ornithine. N-Acetylornithine + H2O <=> Acetate + L-Ornithine (R00669, EC 3.5.1.16). Catalysed by acetylornithine deacetylase: AWC35_11005, AWC35_12215.

Leucine biosynthesis, 2-oxoisovalerate => 2-oxoisocaproate (module M00432, complete in this genome):
(1) 3-Methyl-2-oxobutanoic acid + Acetyl-CoA => alpha-Isopropylmalate. alpha-Isopropylmalate + CoA <=> Acetyl-CoA + 3-Methyl-2-oxobutanoic acid + H2O (R01213, EC 2.3.3.13). Catalysed by 2-isopropylmalate synthase: AWC35_08610.
(2) alpha-Isopropylmalate => (2R,3S)-3-Isopropylmalate. alpha-Isopropylmalate <=> 2-Isopropylmaleate + H2O (R03968, EC 4.2.1.33). Catalysed by 3-isopropylmalate/(R)-2-methylmalate dehydratase large subunit: AWC35_08620; 3-isopropylmalate/(R)-2-methylmalate dehydratase small subunit: leuD (AWC35_08625). Then: (2R,3S)-3-Isopropylmalate <=> 2-Isopropylmaleate + H2O (R04001, EC 4.2.1.33). Catalysed by 3-isopropylmalate/(R)-2-methylmalate dehydratase large subunit: AWC35_08620; 3-isopropylmalate/(R)-2-methylmalate dehydratase small subunit: leuD.
(3) (2R,3S)-3-Isopropylmalate => 4-Methyl-2-oxopentanoate. (2R,3S)-3-Isopropylmalate + NAD+ <=> (2S)-2-Isopropyl-3-oxosuccinate + NADH + H+ (R04426, EC 1.1.1.85). Catalysed by 3-isopropylmalate dehydrogenase: AWC35_08615. Then: 4-Methyl-2-oxopentanoate + CO2 <=> (2S)-2-Isopropyl-3-oxosuccinate (R01652). Non-enzymatic.

Pyruvate oxidation, pyruvate => acetyl-CoA (module M00307, complete in this genome):
(1) Pyruvate + Thiamin diphosphate => 2-(alpha-Hydroxyethyl)thiamine diphosphate. Pyruvate + Thiamin diphosphate <=> 2-(alpha-Hydroxyethyl)thiamine diphosphate + CO2 (R00014, EC 1.2.4.1, 2.2.1.6). Catalysed by pyruvate dehydrogenase E1 component: aceE (AWC35_15860); acetolactate synthase I/II/III large subunit: AWC35_03265, AWC35_08595, AWC35_08660, AWC35_12335, AWC35_18920; acetolactate synthase I/III small subunit: ilvH, AWC35_08665; acetolactate synthase II small subunit: ilvM.
(2) 2-(alpha-Hydroxyethyl)thiamine diphosphate + Enzyme N6-(lipoyl)lysine <=> [Dihydrolipoyllysine-residue acetyltransferase] S-acetyldihydrolipoyllysine + Thiamin diphosphate (R03270, EC 1.2.4.1). Catalysed by pyruvate dehydrogenase E1 component: aceE.
(3) [Dihydrolipoyllysine-residue acetyltransferase] S-acetyldihydrolipoyllysine => Acetyl-CoA + Enzyme N6-(dihydrolipoyl)lysine. Acetyl-CoA + Enzyme N6-(dihydrolipoyl)lysine <=> CoA + [Dihydrolipoyllysine-residue acetyltransferase] S-acetyldihydrolipoyllysine (R02569, EC 2.3.1.12). Catalysed by pyruvate dehydrogenase E2 component (dihydrolipoyllysine-residue acetyltransferase): AWC35_01295, aceF (AWC35_15865).
* Alternative to steps 1-3: Pyruvate => Acetyl-CoA. Pyruvate + CoA + NAD+ <=> Acetyl-CoA + CO2 + NADH + H+ (R00209, EC 1.2.1.104). Catalysed by pyruvate dehydrogenase E1 component: aceE; dihydrolipoyl dehydrogenase: AWC35_15870, AWC35_19085; pyruvate dehydrogenase E2 component (dihydrolipoyllysine-residue acetyltransferase): AWC35_01295, aceF. Alternatively: 2 Reduced ferredoxin + Acetyl-CoA + CO2 + 2 H+ <=> 2 Oxidized ferredoxin + Pyruvate + CoA (R01196, EC 1.2.7.1). Catalysed by pyruvate-ferredoxin/flavodoxin oxidoreductase: AWC35_24190. Alternatively: Pyruvate + CoA + Oxidized flavodoxin <=> Acetyl-CoA + CO2 + Reduced flavodoxin (R10866, EC 1.2.8.1). Catalysed by pyruvate-ferredoxin/flavodoxin oxidoreductase: AWC35_24190.
(4) Enzyme N6-(dihydrolipoyl)lysine => Enzyme N6-(lipoyl)lysine. Enzyme N6-(dihydrolipoyl)lysine + NAD+ <=> Enzyme N6-(lipoyl)lysine + NADH + H+ (R07618, EC 1.8.1.4). Catalysed by dihydrolipoyl dehydrogenase: AWC35_15870, AWC35_19085.

Isoleucine biosynthesis, pyruvate => 2-oxobutanoate (module M00535, partly present):
(1) Pyruvate => (R)-2-Methylmalate. Reaction R07399. No gene is listed for this step.
(2) (R)-2-Methylmalate => 2-Methylmaleate. (R)-2-Methylmalate <=> 2-Methylmaleate + H2O (R03896, EC 4.2.1.35). Catalysed by 3-isopropylmalate/(R)-2-methylmalate dehydratase large subunit: AWC35_08620; 3-isopropylmalate/(R)-2-methylmalate dehydratase small subunit: leuD.
(3) 2-Methylmaleate => D-erythro-3-Methylmalate. 2-Methylmaleate + H2O <=> D-erythro-3-Methylmalate (R03898, EC 4.2.1.35). Catalysed by 3-isopropylmalate/(R)-2-methylmalate dehydratase large subunit: AWC35_08620; 3-isopropylmalate/(R)-2-methylmalate dehydratase small subunit: leuD.
(4) D-erythro-3-Methylmalate => 2-Oxobutanoate. 2-Oxobutanoate + CO2 + NADH + H+ <=> D-erythro-3-Methylmalate + NAD+ (R00994, EC 1.1.1.85). Catalysed by 3-isopropylmalate dehydrogenase: AWC35_08615.

Further reactions:
* L-Aspartate => 4-Phospho-L-aspartate. ATP + L-Aspartate <=> ADP + 4-Phospho-L-aspartate (R00480, EC 2.7.2.4). Catalysed by aspartate kinase: AWC35_13485.
* 4-Phospho-L-aspartate => L-Aspartate 4-semialdehyde. L-Aspartate 4-semialdehyde + Orthophosphate + NADP+ <=> 4-Phospho-L-aspartate + NADPH + H+ (R02291, EC 1.2.1.11). Catalysed by aspartate-semialdehyde dehydrogenase: AWC35_12575.
* 2-Oxoglutarate <=> L-Glutamate. L-Alanine + 2-Oxoglutarate <=> Pyruvate + L-Glutamate (R00258, EC 2.6.1.2). Catalysed by alanine-synthesizing transaminase: AWC35_19735.
* Links 2-Oxoglutarate + L-Phenylalanine and L-Glutamate + Phenylpyruvate. L-Phenylalanine + 2-Oxoglutarate <=> Phenylpyruvate + L-Glutamate (R00694, EC 2.6.1.1). Catalysed by aspartate aminotransferase: AWC35_17885, AWC35_23695, AWC35_23905; aspartate aminotransferase: AWC35_20290.
* Links 2-Oxoglutarate + L-Tyrosine and L-Glutamate + 3-(4-Hydroxyphenyl)pyruvate. L-Tyrosine + 2-Oxoglutarate <=> 3-(4-Hydroxyphenyl)pyruvate + L-Glutamate (R00734, EC 2.6.1.1). Catalysed by aspartate aminotransferase: AWC35_17885, AWC35_23695, AWC35_23905; aspartate aminotransferase: AWC35_20290.
* 2-Oxoglutarate => Succinyl-CoA. 2-Oxoglutarate + CoA + NAD+ <=> Succinyl-CoA + CO2 + NADH + H+ (R08549, EC 1.2.1.105). Catalysed by 2-oxoglutarate dehydrogenase E1 component: AWC35_05425, sucA (AWC35_19075); dihydrolipoyl dehydrogenase: AWC35_15870, AWC35_19085; 2-oxoglutarate dehydrogenase E2 component (dihydrolipoamide succinyltransferase): AWC35_05420, AWC35_19080.
* 2-Oxoadipate => Glutaryl-CoA. 2-Oxoadipate + CoA + NAD+ <=> Glutaryl-CoA + CO2 + NADH + H+ (R01933, EC 1.2.1.-). Catalysed by dihydrolipoyl dehydrogenase: AWC35_15870, AWC35_19085; 2-oxoglutarate dehydrogenase E2 component (dihydrolipoamide succinyltransferase): AWC35_05420, AWC35_19080.
* (S)-2-Acetolactate => (R)-Acetoin. (S)-2-Acetolactate <=> (R)-Acetoin + CO2 (R02948, EC 4.1.1.5). Catalysed by acetolactate decarboxylase: AWC35_18915.
* 3-Methyl-2-oxobutanoic acid => 2-Methylpropanoyl-CoA. 3-Methyl-2-oxobutanoic acid + CoA + NAD+ <=> 2-Methylpropanoyl-CoA + CO2 + NADH + H+ (R01210, EC 1.2.1.25). Catalysed by dihydrolipoyl dehydrogenase: AWC35_15870, AWC35_19085.
* 2-Oxobutanoate <=> (S)-2-Aminobutanoate. (S)-2-Aminobutanoate + 2-Oxoglutarate <=> 2-Oxobutanoate + L-Glutamate (R10991, EC 2.6.1.42). Catalysed by branched-chain amino acid aminotransferase: AWC35_12345.
* (S)-3-Methyl-2-oxopentanoic acid => (S)-2-Methylbutanoyl-CoA. (S)-3-Methyl-2-oxopentanoic acid + CoA + NAD+ <=> (S)-2-Methylbutanoyl-CoA + CO2 + NADH + H+ (R03171, EC 1.2.1.25). Catalysed by dihydrolipoyl dehydrogenase: AWC35_15870, AWC35_19085.
* Oxaloacetate <=> L-Aspartate. L-Aspartate + 2-Oxoglutarate <=> Oxaloacetate + L-Glutamate (R00355, EC 2.6.1.1). Catalysed by aspartate aminotransferase: AWC35_17885, AWC35_23695, AWC35_23905; aspartate aminotransferase: AWC35_20290.
* alpha-Isopropylmalate => (2R,3S)-3-Isopropylmalate. (2R,3S)-3-Isopropylmalate <=> alpha-Isopropylmalate (R10170, EC 4.2.1.33). Catalysed by 3-isopropylmalate/(R)-2-methylmalate dehydratase large subunit: AWC35_08620; 3-isopropylmalate/(R)-2-methylmalate dehydratase small subunit: leuD.
* (2R,3S)-3-Isopropylmalate => 4-Methyl-2-oxopentanoate. (2R,3S)-3-Isopropylmalate + NAD+ <=> 4-Methyl-2-oxopentanoate + CO2 + NADH + H+ (R10052, EC 1.1.1.85). Catalysed by 3-isopropylmalate dehydrogenase: AWC35_08615.
* 4-Methyl-2-oxopentanoate <=> L-Leucine. L-Leucine + 2-Oxoglutarate <=> 4-Methyl-2-oxopentanoate + L-Glutamate (R01090, EC 2.6.1.42). Catalysed by branched-chain amino acid aminotransferase: AWC35_12345.
* 4-Methyl-2-oxopentanoate => 3-Methylbutanoyl-CoA. 4-Methyl-2-oxopentanoate + CoA + NAD+ <=> 3-Methylbutanoyl-CoA + CO2 + NADH + H+ (R01651, EC 1.2.1.25). Catalysed by dihydrolipoyl dehydrogenase: AWC35_15870, AWC35_19085.
* 2-(2'-Methylthio)ethylmalic acid <=> 3-(2'-Methylthio)ethylmalic acid (R08620, EC 4.2.1.170). Catalysed by 3-isopropylmalate/(R)-2-methylmalate dehydratase large subunit: AWC35_08620.
* Links 2-Oxo-5-methylthiopentanoic acid and Homomethionine. 2-Oxo-5-methylthiopentanoic acid + L-Amino acid <=> Homomethionine + 2-Oxo acid (R08622, EC 2.6.1.-). Catalysed by branched-chain amino acid aminotransferase: AWC35_12345.
* 2-(3'-Methylthio)propylmalic acid <=> 3-(3'-Methylthio)propylmalic acid (R08624, EC 4.2.1.170). Catalysed by 3-isopropylmalate/(R)-2-methylmalate dehydratase large subunit: AWC35_08620.
* Links 2-Oxo-6-methylthiohexanoic acid and Dihomomethionine. 2-Oxo-6-methylthiohexanoic acid + L-Amino acid <=> Dihomomethionine + 2-Oxo acid (R08626, EC 2.6.1.-). Catalysed by branched-chain amino acid aminotransferase: AWC35_12345.
* 2-(4'-Methylthio)butylmalic acid <=> 3-(4'-Methylthio)butylmalic acid (R08628, EC 4.2.1.170). Catalysed by 3-isopropylmalate/(R)-2-methylmalate dehydratase large subunit: AWC35_08620.
* 2-(5'-Methylthio)pentylmalic acid <=> 3-(5'-Methylthio)pentylmalic acid (R08634, EC 4.2.1.170). Catalysed by 3-isopropylmalate/(R)-2-methylmalate dehydratase large subunit: AWC35_08620.
* 2-(6'-Methylthio)hexylmalic acid <=> 3-(6'-Methylthio)hexylmalic acid (R08641, EC 4.2.1.170). Catalysed by 3-isopropylmalate/(R)-2-methylmalate dehydratase large subunit: AWC35_08620.
* 2-(7'-Methylthio)heptylmalic acid <=> 3-(7'-Methylthio)heptylmalic acid (R08645, EC 4.2.1.170). Catalysed by 3-isopropylmalate/(R)-2-methylmalate dehydratase large subunit: AWC35_08620.

Modules complete in this genome:
* Valine/isoleucine biosynthesis, pyruvate => valine / 2-oxobutanoate => isoleucine (M00019)
* Ornithine biosynthesis, glutamate => ornithine (M00028)
* Citrate cycle, first carbon oxidation, oxaloacetate => 2-oxoglutarate (M00010)
* Citrate cycle, second carbon oxidation, 2-oxoglutarate => oxaloacetate (M00011)
* Leucine biosynthesis, 2-oxoisovalerate => 2-oxoisocaproate (M00432)
* Pyruvate oxidation, pyruvate => acetyl-CoA (M00307)

Related pathways:
* Citrate cycle (TCA cycle); Arginine biosynthesis; Alanine, aspartate and glutamate metabolism; Glycine, serine and threonine metabolism; Cysteine and methionine metabolism; Valine, leucine and isoleucine biosynthesis; Lysine biosynthesis; Lysine degradation; Pyruvate metabolism; Propanoate metabolism; Methane metabolism
